Path2Models BMID000000141854: Penicillin and cephalosporin biosynthesis
Organism: Bacillus anthracis (strain A0248)
2 reactions and 3 genes.
The model assigns no subsystems; reactions are grouped by the KEGG pathway of their KEGG reaction, so a group may be only a fragment of its pathway. Arrows are two-way because the pipeline did not curate directions.

reaction | equation | compartment | EC | gene rule | PMID
MNXR56509_i: Penicillin amidohydrolase | H2O + penicillin <=> 6-aminopenicillanic acid zwitterion + fatty acid anion | intracellular | 3.5.1.11 | BAA_3365 | -
MNXR60099_i: Penicillin hydrolase | H2O + penicillin <=> penicilloic acid | intracellular | 3.5.2.6 | BAA_2563 or BAA_3532 | -